One subsystem of SRR9219852.asm1 (Gibbons-Lab/2021_microbiome_course_data), a genome-scale metabolic model of an organism or community that the file does not name: 3 reactions and 1 gene.
The model file names no subsystems; reactions are grouped by the subsystem or pathway that their identifiers have in BiGG, VMH, KEGG or MetaCyc, so a group may be only a fragment of its pathway.

1. 2 aminoethylphosphonate pyruvate transaminase
   2-Aminoethylphosphonate + Pyruvate ⇌ L-Alanine + Phosphonoacetaldehyde + H+  (cytosol)

2. Phosphonoaldehyde dehydrogenase   NADH
   NADH + O2 + Phosphonoacetaldehyde ⇌ H2O + NAD+ + Phosphonoacetate  (cytosol)

3. Phosphonoacetate hydrolase
   H2O + Phosphonoacetate → Acetate + Phosphate  (cytosol)
   Genes: k141_71_56

Subsystem: Phosphonate and phosphinate metabolism